One subsystem of 519441.6 (emmamglass/PATHGENN), a genome-scale metabolic model of Streptobacillus moniliformis DSM 12112: 3 reactions.
The model file names no subsystems; reactions are grouped by the subsystem or pathway that their identifiers have in BiGG, VMH, KEGG or MetaCyc, so a group may be only a fragment of its pathway.

reaction | equation | compartment | EC | gene rule | PMID
Acyl-Coa:Sn-Glycerol-3-Phosphate 1-O-Acyltransferase | Glycerol-3-phosphate + strcoa => CoA + 1-octadecanoyl-sn-glycerol 3-phosphate | cytosol | 2.3.1.15 | - | -
1-Acylglycerolphosphate Acyltransferase | strcoa + 1-octadecanoyl-sn-glycerol 3-phosphate => (2R)-2,3-bis(octadecanoyloxy)propyl phosphate + CoA | cytosol | 2.3.1.51 | - | -
Cytidine Diphosphoglyceride Pyrophosphorylase | CTP + (2R)-2,3-bis(octadecanoyloxy)propyl phosphate => CDP-1,2-dioctadecanoylglycerol + PPi | cytosol | 2.7.7.41 | - | -

Subsystem: superpathway of phospholipid biosynthesis I (bacteria)